Sphingolipid metabolism in Escherichia coli 97 0010
Subsystem of AGORA2 Escherichia coli 97 0010, a genome-scale metabolic model of Escherichia coli 97 0010, version 2.01. It holds 13 reactions and 8 genes.

1. N-Acetyl-D-galactosaminyl-(N-acetylneuraminyl)-D-galactosyl-D-glucosylceramide Hydrolase (AGAGGCERH)
   N-Acetyl-D-galactosaminyl-1,4-beta-N-acetylneuraminyl-2,3-alpha-D- galactosyl-1,4-beta-D-glucosylceramide + H2O ⇌ N-acetylneuraminate + GA2  (cytosol)
   Genes: WP_000871478.1

2. (N-Acetylneuraminyl)-D-galactosyl-D-glucosylceramide hydrolase (DGALGCH)
   beta-D-Galactosyl-1,4-beta-D-glucosylceramide + N-acetylneuraminate ⇌ alpha-N-acetylneuraminosyl-(2->3)-beta-D-galactosyl-(1->4)-beta-D-glucosylceramide(1-) + H2O  (cytosol)
   Genes: WP_000871478.1

3. beta-D-Galactosyl-1,4-beta-D-glucosylceramide galactohydrolase (BGBGCGH)
   beta-D-Galactosyl-1,4-beta-D-glucosylceramide + H2O ⇌ D-Galactose + D-glucosyl-N-acylsphingosine  (cytosol)
   Genes: WP_000177948.1 or EC970010_RS02470

4. beta-D-Galactosyl-1,4-beta-D-glucosylceramide galactohydrolase (BGSLGCGH)
   beta-D-Galactosyl-1,4-beta-D-glucosylceramide + H2O ⇌ beta D-Galactose + D-glucosyl-N-acylsphingosine  (cytosol)
   Genes: EC970010_RS02470 or WP_000177948.1

5. Phosphatidate Phosphatase (HMR_0767), EC 3.1.3.4
   ceramide 1-phosphate(2-) + H2O → N-acylsphingosine + phosphate  (cytosol)
   Genes: WP_001302045.1

6. Sphingomyelin Synthase (Homo Sapiens) (SMS)
   N-acylsphingosine + Phosphatidylcholine → diglyceride + sphingomyelin betaine  (cytosol)
   Genes: WP_000461646.1
   MetaNetX MNXR104453

7. Sphingomyelin Phosphodiesterase (HMR_0795), EC 3.1.4.12
   H2O + sphingomyelin betaine → choline phosphate(1-) + N-acylsphingosine + H+  (cytosol)
   Genes: EC970010_RS27550

8. S-Adenosyl-L-Methionine:Phosphodimethylethanolamine N-Methyltransferase (r0789), EC 2.1.1.103
   Phosphodimethylethanolamine + S-Adenosyl-L-methionine ⇌ S-Adenosyl-L-homocysteine + choline phosphate(1-)  (cytosol)
   Genes: WP_000139119.1
   KEGG R06869; MetaNetX MNXR105386

9. S-Adenosyl-L-Methionine:Methylethanolamine Phosphate N-Methyltransferase (r0788), EC 2.1.1.103
   N-methylethanolaminium phosphate(1-) + S-Adenosyl-L-methionine ⇌ Phosphodimethylethanolamine + S-Adenosyl-L-homocysteine + 2 H+  (cytosol)
   Genes: WP_000139119.1
   KEGG R06868; MetaNetX MNXR105385

10. Phosphatidate Phosphatase (HMR_0775), EC 3.1.3.4
   H2O + sphingosine 1-phosphate(1-) → phosphate + sphingosine(1+)  (cytosol)
   Genes: WP_001302045.1

11. Sialidase, Cytosol (Neu2) (NEU21)
   N-acetylneuraminosyl-D-galactosyl-N-acetyl-D-galactosaminyl-(N-acetylneuraminosyl)-D-galactosyl-D-glucosylceramide dianion + H2O → N-acetylneuraminate + ganglioside GM1  (cytosol)
   Genes: WP_000871478.1

12. Serine C-Palmitoyltransferase (SERPT), EC 2.3.1.50
   H+ + Palmitoyl-CoA (n-C16:0CoA) + L-serine → (2S)-1-hydroxy-3-oxooctadecan-2-aminium + CO2 + CoA  (cytosol)
   Genes: WP_000184851.1
   KEGG R01281; MetaNetX MNXR104347

13. 3-Sn-Phosphatidate Phosphohydrolase Sphingolipid Metabolism (r0787), EC 3.1.3.4
   H2O + (2S,3R)-2-azaniumyl-3-hydroxyoctadecyl phosphate → phosphate + sphinganine(1+)  (cytosol)
   Genes: WP_001302045.1